Fatty acid elongation in Helicobacter pylori ELS37
Subsystem of Path2Models BMID000000141035, a genome-scale metabolic model of Helicobacter pylori ELS37. It holds 1 reaction and 1 gene.
The model assigns no subsystems; reactions are grouped by the KEGG pathway of their KEGG reaction, so a group may be only a fragment of its pathway. Arrows are two-way because the pipeline did not curate directions.

1. butanoyl-CoA:acetyl-CoA C-butanoyltransferase (MNXR343_i), EC 2.3.1.155, 2.3.1.16, 2.3.1.9
   CoA + 3-oxohexanoyl-CoA <=> acetyl-CoA(4-) + butanoyl-CoA  (intracellular)
   Genes: HPELS_03040